Phenylalanine, tyrosine and tryptophan biosynthesis in Gardnerella vaginalis (strain 409-05)
Subsystem of Path2Models BMID000000140831, a genome-scale metabolic model of Gardnerella vaginalis (strain 409-05). It holds 28 reactions and 22 genes.
The model assigns no subsystems; reactions are grouped by the KEGG pathway of their KEGG reaction, so a group may be only a fragment of its pathway. Arrows are two-way because the pipeline did not curate directions.

reaction | equation | compartment | EC | gene rule | PMID
MNXR5139_i: L-serine hydro-lyase [adding 1-C-(indol-3-yl)glycerol 3-phosphate; L-tryptophan and glyceraldehyde-3-phosphate-forming] | H2O + D-glyceraldehyde 3-phosphate + L-tryptophan zwitterion <-> L-serine + (1S,2R)-1-C-(indol-3-yl)glycerol 3-phosphate(2-) | intracellular | 4.2.1.20 | HMPREF0424_1349 or MetaCyc_GJPT_1342_MONOMER | -
MNXR3091_i: 1-(2-Carboxyphenylamino)-1-deoxy-D-ribulose-5-phosphate carboxy-lyase(cyclizing) | H(+) + 1-(2-carboxylatophenylamino)-1-deoxy-D-ribulose 5-phosphate(3-) <-> CO(2) + H2O + (1S,2R)-1-C-(indol-3-yl)glycerol 3-phosphate(2-) | intracellular | 4.1.1.48 | - | -
MNXR5141_i: (1S,2R)-1-C-(indol-3-yl)glycerol 3-phosphate D-glyceraldehyde-3-phosphate-lyase | indole + D-glyceraldehyde 3-phosphate <-> (1S,2R)-1-C-(indol-3-yl)glycerol 3-phosphate(2-) | intracellular | 4.1.2.8, 4.2.1.20 | MetaCyc_GJPT_1342_MONOMER | -
MNXR4404_i: prephenate hydro-lyase (decarboxylating; phenylpyruvate-forming) | H(+) + prephenate <-> CO(2) + H2O + keto-phenylpyruvate | intracellular | 1.3.1.12, 4.2.1.51, 4.2.1.91 | HMPREF0424_0482 or MetaCyc_GJPT_483_MONOMER | -
MNXR8552_i: L-arogenate hydro-lyase (decarboxylating; L-phenylalanine-forming) | H(+) + L-arogenate(1-) <-> CO(2) + H2O + L-phenylalanine | intracellular | 4.2.1.51, 4.2.1.91 | HMPREF0424_0482 | -
MNXR4402_i: Prephenate:NAD+ oxidoreductase(decarboxylating) | prephenate + NAD(+) <-> NADH(2-) + CO(2) + 3-(4-hydroxyphenyl)pyruvate | intracellular | 1.3.1.12, 1.3.1.43, 1.3.1.52 | HMPREF0424_0483 or MetaCyc_GJPT_484_MONOMER | -
MNXR32524_i: L-tyrosine:2-oxoglutarate aminotransferase | 2-oxoglutarate + L-tyrosine zwitterion <-> 3-(4-hydroxyphenyl)pyruvate + L-glutamate | intracellular | 2.6.1.1, 2.6.1.5, 2.6.1.57, 2.6.1.9 | HMPREF0424_0235 | -
MNXR4403_i: Prephenate:NADP+ oxidoreductase(decarboxylating) | CO(2) + 3-(4-hydroxyphenyl)pyruvate + NADPH <-> NADP(+) + prephenate | intracellular | 1.3.1.13, 1.3.1.43 | HMPREF0424_0483 | -
MNXR55917_i: Shikimate:NADP+ 3-oxidoreductase | H(+) + NADPH + 3-Dehydroshikimate <-> NADP(+) + shikimate | intracellular | 1.1.1.25, 1.1.1.282 | HMPREF0424_0911 | -
MNXR4842_i: ATP:shikimate 3-phosphotransferase | H(+) + 3-phosphoshikimate + ADP <-> ATP + shikimate | intracellular | 2.7.1.71 | HMPREF0424_0380 or MetaCyc_GJPT_383_MONOMER | -
MNXR59365_i: Shikimate:pyrroloquinoline-quinone 3-oxidoreductase | 3-Dehydroshikimate + pyrroloquinoline quinol(3-) <-> pyrroloquinoline quinone + shikimate | intracellular | 1.1.5.8, 1.1.99.25 | HMPREF0424_0911 | -
MNXR56274_i: shikimate:NAD+ 3-oxidoreductase | H(+) + NADH(2-) + 3-Dehydroshikimate <-> shikimate + NAD(+) | intracellular | 1.1.1.-, 1.1.1.25, 1.1.1.282 | HMPREF0424_0911 | -
MNXR7121_i: L-phenylalanine:NAD+ oxidoreductase (deaminating) | H2O + NAD(+) + L-phenylalanine <-> H(+) + NADH(2-) + NH4(+) + keto-phenylpyruvate | intracellular | 1.4.1.20, 1.4.1.9 | HMPREF0424_0235 | -
MNXR10200_i: L-Phenylalanine:oxygen oxidoreductase (deaminating) | H2O + dioxygen + L-phenylalanine <-> NH4(+) + keto-phenylpyruvate + hydrogen peroxide | intracellular | 1.4.3.2 | HMPREF0424_0235 | -
MNXR14134_i: L-Tyrosine:oxygen oxidoreductase (deaminating) | H(+) + H2O + dioxygen + L-tyrosine zwitterion <-> H(+) + NH4(+) + 3-(4-hydroxyphenyl)pyruvate + hydrogen peroxide | intracellular | 1.4.3.2 | HMPREF0424_0235 | -
MNXR18726_i: L-tyrosine:pyruvate aminotransferase | pyruvate + L-tyrosine zwitterion <-> 3-(4-hydroxyphenyl)pyruvate + L-alanine zwitterion | intracellular | 2.6.1.58 | HMPREF0424_0235 | -
MNXR8072_i: L-phenylalanine:pyruvate aminotransferase | pyruvate + L-phenylalanine <-> keto-phenylpyruvate + L-alanine zwitterion | intracellular | 2.6.1.58 | HMPREF0424_0235 | -
MNXR32168_i: L-Phenylalanine:2-oxoglutarate aminotransferase | 2-oxoglutarate + L-phenylalanine <-> keto-phenylpyruvate + L-glutamate | intracellular | 2.6.1.1, 2.6.1.24, 2.6.1.42, 2.6.1.5, 2.6.1.57, 2.6.1.58, 2.6.1.60, 2.6.1.7, 2.6.1.9 | HMPREF0424_0235 or MetaCyc_GJPT_111_MONOMER or MetaCyc_GJPT_1214_MONOMER | -
MNXR32743_i: Chorismate pyruvate-lyase (amino-accepting) | H(+) + anthranilate + pyruvate + L-glutamate <-> chorismate(2-) + L-glutamine zwitterion | intracellular | 4.1.3.27 | - | -
MNXR1160_i: 5-O-(1-Carboxyvinyl)-3-phosphoshikimate phosphate-lyase (chorismate-forming) | chorismate(2-) + phosphate <-> 5-O-(1-carboxylatovinyl)-3-phosphonatoshikimate | intracellular | 4.2.3.5 | HMPREF0424_0379 or MetaCyc_GJPT_382_MONOMER | -
MNXR4464_i: Phosphoenolpyruvate:3-phosphoshikimate 5-O-(1-carboxyvinyl)-transferase | 3-phosphoshikimate + phosphoenolpyruvate <-> 5-O-(1-carboxylatovinyl)-3-phosphonatoshikimate + phosphate | intracellular | 2.5.1.19 | HMPREF0424_0622 or MetaCyc_GJPT_623_MONOMER | -
MNXR1159_i: Chorismate pyruvatemutase | chorismate(2-) <-> prephenate | intracellular | 5.4.99.5 | HMPREF0424_0113 or HMPREF0424_0482 or MetaCyc_GJPT_113_MONOMER | -
MNXR5140_i: L-serine hydro-lyase (adding indole; L-tryptophan-forming) | H2O + L-tryptophan zwitterion <-> indole + L-serine | intracellular | 4.2.1.122, 4.2.1.20 | HMPREF0424_1349 or MetaCyc_GJPT_1342_MONOMER | -
MNXR1486_i: Phosphoenolpyruvate:D-erythrose-4-phosphate C-(1-carboxyvinyl)transferase (phosphate hydrolysing, 2-carboxy-2-oxoethyl-forming) | H2O + D-erythrose 4-phosphate(2-) + phosphoenolpyruvate <-> 7-phospho-2-dehydro-3-deoxy-D-arabino-heptonate + phosphate | intracellular | 2.5.1.54, 4.1.2.15 | HMPREF0424_0218 or MetaCyc_GJPT_218_MONOMER | -
MNXR1594_i: 2-Dehydro-3-deoxy-D-arabino-heptonate 7-phosphate phosphate-lyase (cyclyzing) | (-)-3-dehydroquinate + phosphate <-> 7-phospho-2-dehydro-3-deoxy-D-arabino-heptonate | intracellular | 4.2.3.4, 4.6.1.3 | HMPREF0424_0380 or MetaCyc_GJPT_383_MONOMER | -
MNXR55233_i: 3-Dehydroquinate hydro-lyase | H2O + 3-Dehydroshikimate <-> (-)-3-dehydroquinate | intracellular | 4.2.1.10 | HMPREF0424_0381 or MetaCyc_GJPT_384_MONOMER | -
MNXR55047_i: N-(5-Phospho-D-ribosyl)anthranilate:pyrophosphate phosphoribosyl-transferase | anthranilate + 5-phosphoribosyl diphosphate <-> diphosphate(3-) + N-(5-phosphonato-beta-D-ribosyl)anthranilate | intracellular | 2.4.2.18 | - | -
MNXR4422_i: N-(5-Phospho-beta-D-ribosyl)anthranilate ketol-isomerase | N-(5-phosphonato-beta-D-ribosyl)anthranilate <-> 1-(2-carboxylatophenylamino)-1-deoxy-D-ribulose 5-phosphate(3-) | intracellular | 5.3.1.24 | - | -

Genes: HMPREF0424_1349, MetaCyc_GJPT_1342_MONOMER, HMPREF0424_0235, MetaCyc_GJPT_111_MONOMER, MetaCyc_GJPT_1214_MONOMER, HMPREF0424_0218, MetaCyc_GJPT_218_MONOMER, HMPREF0424_0379, MetaCyc_GJPT_382_MONOMER, HMPREF0424_0113, HMPREF0424_0482, MetaCyc_GJPT_113_MONOMER, MetaCyc_GJPT_483_MONOMER, HMPREF0424_0483, MetaCyc_GJPT_484_MONOMER, HMPREF0424_0622, MetaCyc_GJPT_623_MONOMER, HMPREF0424_0380, MetaCyc_GJPT_383_MONOMER, HMPREF0424_0911, HMPREF0424_0381, MetaCyc_GJPT_384_MONOMER